AGORA2 Escherichia coli O104 H4 str Ec12 0466: Glyoxylate and dicarboxylate metabolism
Organism: Escherichia coli O104 H4 str Ec12 0466
20 reactions and 41 genes.

1. 2-Hydroxy-3-oxoadipate glyoxylate-lyase (carboxylating)
   2-Hydroxy-3-oxoadipate + CO2 <=> 2-Oxoglutarate + glyoxylate + H+  (cytosol)
   Genes: AK818_RS06475

2. glyoxalate carboligase, EC 4.1.1.47
   2 glyoxylate + H+ => 2-Hydroxy-3-oxopropanoate + CO2  (cytosol)
   Genes: AK818_RS21550 or WP_001096878.1
   MetaNetX MNXR2736

3. hydroxypyruvate isomerase, EC 5.3.1.22
   3-hydroxypyruvate <=> 2-Hydroxy-3-oxopropanoate  (cytosol)
   Genes: WP_000943556.1 or AK818_RS21555 or AK818_RS08860
   MetaNetX MNXR3014

4. tartronate semialdehyde reductase irreversible
   2-Hydroxy-3-oxopropanoate + H+ + NADH => D-glycerate + NAD+  (cytosol)
   Genes: (WP_000765839.1 or AK818_RS21560 or AK818_RS11420 or WP_001303675.1) or (WP_001303675.1 or AK818_RS11420 or AK818_RS21560 or WP_000765839.1)

5. Glycerate Kinase, EC 2.7.1.165, 2.7.1.31
   ATP + D-glycerate => D-Glycerate 2-phosphate + ADP + H+  (cytosol)
   Genes: WP_000789751.1 or AK818_RS07350 or AK818_RS02400
   KEGG R08572; MetaNetX MNXR100329

6. tartronate semialdehyde reductase, NADP, EC 1.1.1.60
   2-Hydroxy-3-oxopropanoate + H+ + NADPH <=> D-glycerate + NADP+  (cytosol)
   Genes: (WP_000765839.1 or WP_001303675.1 or AK818_RS11420 or AK818_RS21560) or (WP_001303675.1 or AK818_RS21560 or AK818_RS11420 or WP_000765839.1)
   MetaNetX MNXR6034

7. Glyoxylate Oxidase
   glyoxylate + H2O + NAD+ => 2 H+ + NADH + oxalate(2-)  (cytosol)
   Genes: WP_000183978.1 or WP_000115944.1 or WP_001075711.1 or WP_000153502.1
   MetaNetX MNXR100304

8. Glyoxylate synthase, reversible, EC 2.3.3.9
   CoA + H+ + L-malate <=> Acetyl-CoA + glyoxylate + H2O  (cytosol)
   Genes: 1240779.3.2124_45.peg or 1240779.3.3295_44.peg
   MetaNetX MNXR3388

9. Formate Dehydrogenase, EC 1.2.1.2
   Formate + NAD+ => CO2 + NADH  (cytosol)
   Genes: AK818_RS01330 or (AK818_RS01315 or AK818_RS01320) or AK818_RS01325 or AK818_RS01455 or (AK818_RS15840 or AK818_RS15835) or AK818_RS15825 or AK818_RS15830 or AK818_RS15845
   Rhea 15988; KEGG R00519; MetaNetX MNXR99475

10. Glycolaldehyde dehydrogenase, EC 1.2.1.21
   glycolaldehyde + H2O + NAD+ <=> glycolate + 2 H+ + NADH  (cytosol)
   Genes: AK818_RS01015
   MetaNetX MNXR2565

11. Glycolate oxidase, EC 1.1.3.15
   glycolate + O2 => glyoxylate + Hydrogen peroxide  (cytosol)
   Genes: WP_000026117.1 or (AK818_RS10650 and unknown gene)
   Rhea 25314; KEGG R00475; MetaNetX MNXR100338

12. Glycolate oxidase, EC 1.1.3.15
   glycolate + Ubiquinone-8 => glyoxylate + Ubiquinol-8  (cytosol)
   Genes: AK818_RS10645 and AK818_RS10650 and AK818_RS10640
   MetaNetX MNXR55600

13. Glycolate oxidase, EC 1.1.3.15
   glycolate + Menaquinone 8 => glyoxylate + Menaquinol 8  (cytosol)
   Genes: AK818_RS10640 and AK818_RS10650 and AK818_RS10645
   MetaNetX MNXR69173

14. Glycolate oxidase, EC 1.1.3.15
   2-Demethylmenaquinone 8 + glycolate => 2-Demethylmenaquinol 8 + glyoxylate  (cytosol)
   Genes: AK818_RS10645 and AK818_RS10640 and AK818_RS10650
   MetaNetX MNXR69174

15. lacaldehyde reductase (S-propane-1,2-diol forming), EC 1.1.1.77
   H+ + (S)-lactaldehyde + NADH <=> (S)-propane-1,2-diol + NAD+  (cytosol)
   Genes: (AK818_RS09195 or WP_000013588.1) or (AK818_RS09195 or WP_000013588.1)
   Rhea 15936; KEGG R02258; MetaNetX MNXR95714

16. Phosphoglycolate Phosphatase, EC 3.1.3.18
   2-phosphonatoglycolate(3-) + H2O => glycolate + phosphate  (cytosol)
   Genes: WP_000032688.1 or AK818_RS12640
   MetaNetX MNXR4193

17. (R,R)-tartrate carboxy-lyase (D-glycerate-forming), irreversible
   H+ + L-tartrate => CO2 + D-glycerate  (cytosol)
   Genes: AK818_RS03515 and AK818_RS03515

18. L(+)-tartrate dehydratase, EC 4.2.1.32
   L-tartrate => H2O + Oxaloacetate  (cytosol)
   Genes: AK818_RS11100 or AK818_RS11095
   MetaNetX MNXR8544

19. tartrate dehydrogenase, EC 1.1.1.93
   NAD+ + L-tartrate <=> H+ + NADH + Oxaloglycolate  (cytosol)
   Genes: (AK818_RS03515 and AK818_RS03515) or AK818_RS03515
   MetaNetX MNXR93883

20. meso-Tartaric acid:NAD+ oxidoreductase, EC 1.1.1.93
   NAD+ + meso-Tartrate <=> H+ + NADH + Oxaloglycolate  (cytosol)
   Genes: (AK818_RS03515 and AK818_RS03515) or AK818_RS03515
   MetaNetX MNXR7120

Genes: AK818_RS06475, AK818_RS01330, AK818_RS01315, AK818_RS01320, AK818_RS01325, AK818_RS01455, AK818_RS15840, AK818_RS15835, AK818_RS15825, AK818_RS15830, AK818_RS15845, AK818_RS01015, AK818_RS21550, WP_001096878.1, WP_000183978.1, WP_000115944.1, WP_001075711.1, WP_000153502.1, 1240779.3.2124_45.peg, 1240779.3.3295_44.peg, WP_000789751.1, AK818_RS07350, AK818_RS02400, WP_000026117.1, AK818_RS10650, AK818_RS10645, AK818_RS10640, WP_000943556.1, AK818_RS21555, AK818_RS08860, AK818_RS09195, WP_000013588.1, WP_000032688.1, AK818_RS12640, AK818_RS03515, AK818_RS11100, AK818_RS11095, WP_000765839.1, AK818_RS21560, AK818_RS11420, WP_001303675.1